KBase model GCF_000011965.2: Porphyrin and chlorophyll metabolism
Organism: Ruegeria pomeroyi DSS-3
37 reactions and 26 genes.
The model file names no subsystems; reactions are grouped by the subsystem or pathway that their identifiers have in BiGG, VMH, KEGG or MetaCyc, so a group may be only a fragment of its pathway.

1. Uroporphyrinogen I carboxy-lyase, EC 4.1.1.37
   4 H+ + UroporphyrinogenI <-> 4 CO2 + CoproporphyrinogenI  (cytosol)
   Genes: SPO_RS18490

2. S-Adenosyl-L-methionine:precorrin-4 C20-methyltransferase, EC 2.1.1.130
   S-Adenosyl-L-methionine + Precorrin 2 <-> S-Adenosyl-homocysteine + H+ + Precorrin 3A  (cytosol)
   Genes: SPO_RS14550

3. Precorrin 5 <=> Precorrin 6X, EC 2.1.1.152
   H2O + S-Adenosyl-L-methionine + Precorrin 5 <-> S-Adenosyl-homocysteine + Acetate + 2 H+ + Precorrin 6A  (cytosol)
   Genes: SPO_RS14590

4. cobalt-precorrin-4 methyltransferase, EC 2.1.1.133
   S-Adenosyl-L-methionine + Cobalt-precorrin 4 <-> S-Adenosyl-homocysteine + H+ + Cobalt-precorrin 5  (cytosol)
   Genes: SPO_RS14575

5. S-adenosyl-L-methionine:precorrin-4 C11 methyltransferase, EC 2.1.1.133
   S-Adenosyl-L-methionine + Precorrin 4 <-> S-Adenosyl-homocysteine + H+ + Precorrin 5  (cytosol)
   Genes: SPO_RS14575

6. S-Adenosyl-L-methionine:precorrin-3B C17-methyltransferase, EC 2.1.1.131
   S-Adenosyl-L-methionine + Precorrin 3B <-> S-Adenosyl-homocysteine + 2 H+ + Precorrin 4  (cytosol)
   Genes: SPO_RS14555

7. precorrin-3B C17-methyltransferase, EC 2.1.1.131
   S-Adenosyl-L-methionine + Cobalt-precorrin 3 <-> S-Adenosyl-homocysteine + Cobalt-precorrin 4  (cytosol)
   Genes: SPO_RS14555

8. 5-aminolevulinate hydro-lyase (adding 5-aminolevulinate and cyclizing; porphobilinogen-forming), EC 4.2.1.24
   2 5-Aminolevulinate -> 2 H2O + H+ + Porphobilinogen  (cytosol)
   Genes: SPO_RS10530

9. porphobilinogen:(4-[2-carboxyethyl]-3-[carboxymethyl]pyrrol-2-yl)methyltransferase (hydrolysing), EC 2.5.1.61, 4.3.1.8
   H2O + 4 Porphobilinogen -> 4 NH3 + Hydroxymethylbilane  (cytosol)
   Genes: SPO_RS18495

10. Hydroxymethylbilane hydro-lyase(cyclizing), EC 4.2.1.75
   Hydroxymethylbilane <-> H2O + UroporphyrinogenIII  (cytosol)
   Genes: SPO_RS19555

11. Uroporphyrinogen-III carboxy-lyase, EC 4.1.1.37
   4 H+ + UroporphyrinogenIII <-> 4 CO2 + CoproporphyrinogenIII  (cytosol)
   Genes: SPO_RS18490

12. coproporphyrinogen-III:S-adenosyl-L-methionine oxidoreductase(decarboxylating), EC 1.3.98.3, 1.3.99.22
   2 S-Adenosyl-L-methionine + CoproporphyrinogenIII <-> 2 CO2 + 2 L-Methionine + ProtoporphyrinogenIX + 2 5'-Deoxyadenosine  (cytosol)
   Genes: SPO_RS17895

13. Coproporphyrinogen:oxygen oxidoreductase(decarboxylating), EC 1.3.3.3
   O2 + 2 H+ + CoproporphyrinogenIII <-> 2 H2O + 2 CO2 + ProtoporphyrinogenIX  (cytosol)
   Genes: SPO_RS18515

14. Protoporphyrinogen-IX:oxygen oxidoreductase, EC 1.3.3.4
   3 O2 + 2 ProtoporphyrinogenIX -> 6 H2O + 2 Protoporphyrin  (cytosol)

15. protoheme ferro-lyase (protoporphyrin-forming), EC 4.99.1.1
   Protoporphyrin + Fe2+ <-> Heme + 2 H+  (cytosol)
   Genes: SPO_RS00370

16. protoheme IX farnesyltransferase, EC 2.5.1.-
   H2O + Heme + Farnesyldiphosphate <-> PPi + H+ + hemeO  (cytosol)
   Genes: SPO_RS15580

17. L-threonine-O-3-phosphate carboxy-lyase, EC 4.1.1.81
   H+ + L-Threonine phosphate -> CO2 + (R)-1-Aminopropan-2-yl phosphate  (cytosol)
   Genes: SPO_RS16330

18. adenosylcobyric acid:(R)-1-aminopropan-2-yl phosphate ligase, EC 6.3.1.10
   ATP + (R)-1-Aminopropan-2-yl phosphate + Adenosylcobyric acid <-> ADP + Phosphate + H+ + Adenosyl cobinamide phosphate  (cytosol)
   Genes: SPO_RS16335

19. Adenosyl cobinamide kinase, EC 2.7.1.156
   ATP + Adenosyl cobinamide <-> ADP + H+ + Adenosyl cobinamide phosphate  (cytosol)
   Genes: SPO_RS02050

20. Adenosyl cobinamide phosphate guanyltransferase, EC 2.7.7.62
   GTP + Adenosyl cobinamide phosphate <-> PPi + H+ + Adenosylcobinamide-GDP  (cytosol)
   Genes: SPO_RS02050

21. Adenosylcobalamin 5'-phosphate synthase, EC 2.7.8.26
   alpha-Ribazole + Adenosylcobinamide-GDP <-> H+ + GMP + Calomide  (cytosol)
   Genes: SPO_RS07255

22. rxn04413, EC 2.7.1.156
   GTP + Adenosyl cobinamide <-> GDP + H+ + Adenosyl cobinamide phosphate  (cytosol)
   Genes: SPO_RS02050

23. (S)-4-Amino-5-oxopentanoate 4,5-aminomutase, EC 5.4.3.8
   5-Aminolevulinate <-> L-Glutamate1-semialdehyde  (cytosol)
   Genes: SPO_RS08125 and SPO_RS21395

24. precorrin-8X methylmutase, EC 5.4.1.2, 5.4.99.60
   2 H+ + Cobalt-precorrin 8 <-> Cobyrinate  (cytosol)
   Genes: SPO_RS14545

25. hydrogenobyrinic-acid-a,c-diamide:cobalt cobalt-ligase (ADP-forming), EC 6.6.1.2
   H2O + ATP + Co2+ + Hydrogenobyrinate diamide <-> ADP + Phosphate + 2 H+ + Cob(II)yrinate diamide  (cytosol)
   Genes: SPO_RS14485 or SPO_RS14495

26. cob(II)yrinic acid-a,c-diamide:FMN oxidoreductase, EC 1.16.8.1
   FMNH2 + 2 Cob(II)yrinate diamide <-> FMN + 3 H+ + 2 Cob(I)yrinate diamide  (cytosol)
   Genes: SPO_RS16480

27. ATP:cob(I)yrinic acid-a,c-diamide Cobeta-adenosyltransferase, EC 2.5.1.17
   ATP + H+ + Cob(I)yrinate diamide <-> Triphosphate + Adenosyl cobyrinate diamide  (cytosol)
   Genes: SPO_RS01335

28. ATP:cobinamide Cobeta-adenosyltransferase, EC 2.5.1.17
   ATP + H+ + Cobinamide <-> Triphosphate + Adenosyl cobinamide  (cytosol)
   Genes: SPO_RS01335

29. adenosylcobyric acid:(R)-1-aminopropan-2-ol ligase (ADP-forming), EC 6.3.1.10
   ATP + 1-Aminopropan-2-ol + Adenosylcobyric acid <-> ADP + Phosphate + H+ + Adenosyl cobinamide  (cytosol)
   Genes: SPO_RS16335

30. adenosylcobyric acid synthase (glutamine-hydrolysing), EC 6.3.5.10
   4 H2O + 4 ATP + 4 L-Glutamine + Adenosyl cobyrinate diamide <-> 4 ADP + 4 Phosphate + 4 L-Glutamate + 4 H+ + Adenosylcobyric acid  (cytosol)
   Genes: SPO_RS06325

31. L-Glutamate:tRNA(Glu) ligase (AMP-forming), EC 6.1.1.17, 6.1.1.24
   ATP + L-Glutamate + tRNA-Glu -> PPi + AMP + H+ + L-Glutamyl-tRNA-Glu  (cytosol)
   Genes: SPO_RS10930

32. Nicotinate-nucleotide:dimethylbenzimidazole phospho-D-ribosyltransferase, EC 2.4.2.21
   Nicotinate ribonucleotide + Dimethylbenzimidazole <-> H+ + Niacin + alpha-Ribazole 5'-phosphate  (cytosol)
   Genes: SPO_RS07260

33. alpha-ribazole 5-phosphate phosphatase, EC 3.1.3.73
   H2O + alpha-Ribazole 5'-phosphate -> Phosphate + alpha-Ribazole  (cytosol)

34. Precorrin 8X 11,12-methylmutase, EC 5.4.1.2, 5.4.99.61
   3 H+ + Precorrin 8 <-> Hydrogenobyrinate  (cytosol)
   Genes: SPO_RS14545

35. Fe(II):oxygen oxidoreductase, EC 1.16.3.1
   2 H2O + 4 fe3 -> O2 + 4 H+ + 4 Fe2+  (cytosol)

36. S-Adenosyl-L-methionine:uroporphyrin-III C-methyltransferase, EC 4.99.1.4
   Sirohydrochlorin + Fe2+ -> 2 H+ + Siroheme  (cytosol)

37. S-Adenosyl-L-methionine:uroporphyrin-III C-methyltransferase, EC 1.3.1.76
   NAD + Precorrin 2 -> NADH + 2 H+ + Sirohydrochlorin  (cytosol)

Genes: SPO_RS14590, SPO_RS18490, SPO_RS14575, SPO_RS16335, SPO_RS14550, SPO_RS18495, SPO_RS19555, SPO_RS01335, SPO_RS10930, SPO_RS10530, SPO_RS16330, SPO_RS02050, SPO_RS08125, SPO_RS21395, SPO_RS06325, SPO_RS14545, SPO_RS17895, SPO_RS15580, SPO_RS14485, SPO_RS14495, SPO_RS16480, SPO_RS18515, SPO_RS07255, SPO_RS14555, SPO_RS07260, SPO_RS00370